Pathway: Biosynthesis of amino acids - Brevundimonas sp. GW460-12-10-14-LB2
KEGG pathway brg01230
Organism: Brevundimonas sp. GW460-12-10-14-LB2 (Prokaryotes > Bacteria > Alphaproteobacteria > Brevundimonas)
Projected from a reference pathway through KEGG orthologs, so not all of it need apply to this organism.
Class: Pathway map

This map presents a modular architecture of the biosynthesis pathways of twenty amino acids, which may be viewed as consisting of the core part and its extensions. The core part is the KEGG module for conversion of three-carbon compounds from glyceraldehyde-3P to pyruvate, together with the pathways around serine and glycine. This KEGG module is the most conserved one in the KEGG MODULE database and is found in almost all the completely sequenced genomes. The extensions are the pathways containing the reaction modules RM001, RM033, RM032, and RM002 for biosynthesis of branched-chain amino acids (left) and basic amino acids (bottom), and the pathways for biosynthesis of histidine and aromatic amino acids (top right). It is interesting to note that the so-called essential amino acids that cannot be synthesized in human and other organisms generally appear in these extensions. Furthermore, the bottom extension of basic amino acids appears to be most divergent containing multiple pathways for lysine biosynthesis and multiple gene sets for arginine biosynthesis.

Lysine biosynthesis, succinyl-DAP pathway, aspartate => lysine (module M00016, complete in this genome)
(1) L-Aspartate => 4-Phospho-L-aspartate. ATP + L-Aspartate <=> ADP + 4-Phospho-L-aspartate (R00480, EC 2.7.2.4). Catalysed by aspartate kinase: A4249_14495.
(2) 4-Phospho-L-aspartate => L-Aspartate 4-semialdehyde. L-Aspartate 4-semialdehyde + Orthophosphate + NADP+ <=> 4-Phospho-L-aspartate + NADPH + H+ (R02291, EC 1.2.1.11). Catalysed by aspartate-semialdehyde dehydrogenase: A4249_12350, A4249_12695.
(3) L-Aspartate 4-semialdehyde => (2S,4S)-4-Hydroxy-2,3,4,5-tetrahydrodipicolinate. L-Aspartate 4-semialdehyde + Pyruvate <=> (2S,4S)-4-Hydroxy-2,3,4,5-tetrahydrodipicolinate + H2O (R10147, EC 4.3.3.7). Catalysed by 4-hydroxy-tetrahydrodipicolinate synthase: A4249_05480.
(4) (2S,4S)-4-Hydroxy-2,3,4,5-tetrahydrodipicolinate => 2,3,4,5-Tetrahydrodipicolinate. 2,3,4,5-Tetrahydrodipicolinate + NAD+ + H2O <=> (2S,4S)-4-Hydroxy-2,3,4,5-tetrahydrodipicolinate + NADH + H+ (R04198, EC 1.17.1.8). Catalysed by 4-hydroxy-tetrahydrodipicolinate reductase: A4249_13650. Alternatively: 2,3,4,5-Tetrahydrodipicolinate + NADP+ + H2O <=> (2S,4S)-4-Hydroxy-2,3,4,5-tetrahydrodipicolinate + NADPH + H+ (R04199, EC 1.17.1.8). Catalysed by 4-hydroxy-tetrahydrodipicolinate reductase: A4249_13650.
(5) 2,3,4,5-Tetrahydrodipicolinate => N-Succinyl-2-L-amino-6-oxoheptanedioate. Succinyl-CoA + 2,3,4,5-Tetrahydrodipicolinate + H2O <=> CoA + N-Succinyl-2-L-amino-6-oxoheptanedioate (R04365, EC 2.3.1.117). Catalysed by 2,3,4,5-tetrahydropyridine-2,6-dicarboxylate N-succinyltransferase: A4249_12960.
(6) N-Succinyl-2-L-amino-6-oxoheptanedioate => N-Succinyl-LL-2,6-diaminoheptanedioate. N-Succinyl-LL-2,6-diaminoheptanedioate + 2-Oxoglutarate <=> N-Succinyl-2-L-amino-6-oxoheptanedioate + L-Glutamate (R04475, EC 2.6.1.17). Catalysed by acetylornithine/N-succinyldiaminopimelate aminotransferase: A4249_11930.
(7) N-Succinyl-LL-2,6-diaminoheptanedioate => LL-2,6-Diaminoheptanedioate. N-Succinyl-LL-2,6-diaminoheptanedioate + H2O <=> Succinate + LL-2,6-Diaminoheptanedioate (R02734, EC 3.5.1.18). Catalysed by succinyl-diaminopimelate desuccinylase: A4249_11975.
(8) LL-2,6-Diaminoheptanedioate <=> meso-2,6-Diaminoheptanedioate (R02735, EC 5.1.1.7). Catalysed by diaminopimelate epimerase: A4249_13295.
(9) meso-2,6-Diaminoheptanedioate => L-Lysine. meso-2,6-Diaminoheptanedioate <=> L-Lysine + CO2 (R00451, EC 4.1.1.20). Catalysed by diaminopimelate decarboxylase: A4249_12550.

Methionine biosynthesis, aspartate => homoserine => methionine (module M00017, complete in this genome)
(1) L-Aspartate => 4-Phospho-L-aspartate. Reaction R00480 (A4249_14495), as in step 1 of module M00016.
(2) 4-Phospho-L-aspartate => L-Aspartate 4-semialdehyde. Reaction R02291 (A4249_12350, A4249_12695), as in step 2 of module M00016.
(3) L-Aspartate 4-semialdehyde => L-Homoserine. L-Homoserine + NAD+ <=> L-Aspartate 4-semialdehyde + NADH + H+ (R01773, EC 1.1.1.3). Catalysed by homoserine dehydrogenase: A4249_00005. Alternatively: L-Homoserine + NADP+ <=> L-Aspartate 4-semialdehyde + NADPH + H+ (R01775, EC 1.1.1.3). Catalysed by homoserine dehydrogenase: A4249_00005.
(4) L-Homoserine => O-Succinyl-L-homoserine. Succinyl-CoA + L-Homoserine <=> CoA + O-Succinyl-L-homoserine (R01777, EC 2.3.1.46). Catalysed by homoserine O-acetyltransferase/O-succinyltransferase: A4249_16170.
(5) O-Succinyl-L-homoserine => L-Cystathionine. O-Succinyl-L-homoserine + L-Cysteine <=> L-Cystathionine + Succinate (R03260, EC 2.5.1.48). Catalysed by cystathionine gamma-synthase: A4249_16165.
(6) From the product of step 3: L-Homoserine => O-Phospho-L-homoserine. ATP + L-Homoserine <=> ADP + O-Phospho-L-homoserine (R01771, EC 2.7.1.39). Catalysed by homoserine kinase type II: A4249_00010.
(7) O-Phospho-L-homoserine => L-Cystathionine. Reaction R13363. No gene is listed for this step.
(8) L-Cystathionine => L-Homocysteine. L-Cystathionine + H2O <=> L-Homocysteine + Ammonia + Pyruvate (R01286, EC 4.4.1.13). Catalysed by cysteine-S-conjugate beta-lyase: A4249_05590.
(9) L-Homocysteine => L-Methionine. 5-Methyltetrahydrofolate + L-Homocysteine <=> Tetrahydrofolate + L-Methionine (R00946, EC 2.1.1.13). Catalysed by 5-methyltetrahydrofolate--homocysteine methyltransferase: A4249_07935, A4249_07940.

Histidine biosynthesis, PRPP => histidine (module M00026, complete in this genome)
(1) 5-Phospho-alpha-D-ribose 1-diphosphate => 1-(5-Phospho-D-ribosyl)-ATP. 1-(5-Phospho-D-ribosyl)-ATP + Diphosphate <=> ATP + 5-Phospho-alpha-D-ribose 1-diphosphate (R01071, EC 2.4.2.17). Catalysed by ATP phosphoribosyltransferase: A4249_10695.
(2) 1-(5-Phospho-D-ribosyl)-ATP => Phosphoribosyl-AMP. 1-(5-Phospho-D-ribosyl)-ATP + H2O <=> Phosphoribosyl-AMP + Diphosphate (R04035, EC 3.6.1.31). Catalysed by phosphoribosyl-AMP cyclohydrolase / phosphoribosyl-ATP pyrophosphohydrolase: A4249_10725.
(3) Phosphoribosyl-AMP => 5-(5-Phospho-D-ribosylaminoformimino)-1-(5-phosphoribosyl)-imidazole-4-carboxamide. Phosphoribosyl-AMP + H2O <=> 5-(5-Phospho-D-ribosylaminoformimino)-1-(5-phosphoribosyl)-imidazole-4-carboxamide (R04037, EC 3.5.4.19). Catalysed by phosphoribosyl-AMP cyclohydrolase / phosphoribosyl-ATP pyrophosphohydrolase: A4249_10725.
(4) 5-(5-Phospho-D-ribosylaminoformimino)-1-(5-phosphoribosyl)-imidazole-4-carboxamide <=> N-(5'-Phospho-D-1'-ribulosylformimino)-5-amino-1-(5''-phospho-D-ribosyl)-4-imidazolecarboxamide (R04640, EC 5.3.1.16). Catalysed by phosphoribosylformimino-5-aminoimidazole carboxamide ribotide isomerase: A4249_10715.
(5) N-(5'-Phospho-D-1'-ribulosylformimino)-5-amino-1-(5''-phospho-D-ribosyl)-4-imidazolecarboxamide => D-erythro-1-(Imidazol-4-yl)glycerol 3-phosphate. N-(5'-Phospho-D-1'-ribulosylformimino)-5-amino-1-(5''-phospho-D-ribosyl)-4-imidazolecarboxamide + L-Glutamine <=> D-erythro-1-(Imidazol-4-yl)glycerol 3-phosphate + 1-(5'-Phosphoribosyl)-5-amino-4-imidazolecarboxamide + L-Glutamate (R04558, EC 4.3.2.10). Catalysed by imidazole glycerol-phosphate synthase subunit HisF: A4249_10720; imidazole glycerol-phosphate synthase subunit HisH: hisH (A4249_10710).
(6) D-erythro-1-(Imidazol-4-yl)glycerol 3-phosphate => 3-(Imidazol-4-yl)-2-oxopropyl phosphate. D-erythro-1-(Imidazol-4-yl)glycerol 3-phosphate <=> 3-(Imidazol-4-yl)-2-oxopropyl phosphate + H2O (R03457, EC 4.2.1.19). Catalysed by imidazoleglycerol-phosphate dehydratase / histidinol-phosphatase: A4249_10705.
(7) 3-(Imidazol-4-yl)-2-oxopropyl phosphate => L-Histidinol phosphate. L-Histidinol phosphate + 2-Oxoglutarate <=> 3-(Imidazol-4-yl)-2-oxopropyl phosphate + L-Glutamate (R03243, EC 2.6.1.9). Catalysed by histidinol-phosphate aminotransferase: A4249_11455.
(8) L-Histidinol phosphate => L-Histidinol. L-Histidinol phosphate + H2O <=> L-Histidinol + Orthophosphate (R03013, EC 3.1.3.15). Catalysed by imidazoleglycerol-phosphate dehydratase / histidinol-phosphatase: A4249_10705.
(9) L-Histidinol => L-Histidinal. L-Histidinol + NAD+ <=> L-Histidinal + NADH + H+ (R03012, EC 1.1.1.23). Catalysed by histidinol dehydrogenase: A4249_10700.
(10) L-Histidinal => L-Histidine. L-Histidinal + H2O + NAD+ <=> L-Histidine + NADH + H+ (R01163, EC 1.1.1.23). Catalysed by histidinol dehydrogenase: A4249_10700.

Shikimate pathway, phosphoenolpyruvate + erythrose-4P => chorismate (module M00022, complete in this genome)
(1) Phosphoenolpyruvate + D-Erythrose 4-phosphate => 2-Dehydro-3-deoxy-D-arabino-heptonate 7-phosphate. Phosphoenolpyruvate + D-Erythrose 4-phosphate + H2O <=> 2-Dehydro-3-deoxy-D-arabino-heptonate 7-phosphate + Orthophosphate (R01826, EC 2.5.1.54). Catalysed by 3-deoxy-7-phosphoheptulonate synthase: A4249_06845.
(2) 2-Dehydro-3-deoxy-D-arabino-heptonate 7-phosphate => 3-Dehydroquinate. 2-Dehydro-3-deoxy-D-arabino-heptonate 7-phosphate <=> 3-Dehydroquinate + Orthophosphate (R03083, EC 4.2.3.4). Catalysed by 3-dehydroquinate synthase: A4249_04180.
(3) 3-Dehydroquinate => 3-Dehydroshikimate. 3-Dehydroquinate <=> 3-Dehydroshikimate + H2O (R03084, EC 4.2.1.10). Catalysed by 3-dehydroquinate dehydratase II: A4249_08000.
(4) 3-Dehydroshikimate => Shikimate. Shikimate + NADP+ <=> 3-Dehydroshikimate + NADPH + H+ (R02413, EC 1.1.1.25). Catalysed by shikimate dehydrogenase: A4249_13665.
(5) Shikimate => Shikimate 3-phosphate. ATP + Shikimate <=> ADP + Shikimate 3-phosphate (R02412, EC 2.7.1.71). Catalysed by shikimate kinase: A4249_04175.
(6) Shikimate 3-phosphate => 5-O-(1-Carboxyvinyl)-3-phosphoshikimate. Phosphoenolpyruvate + Shikimate 3-phosphate <=> Orthophosphate + 5-O-(1-Carboxyvinyl)-3-phosphoshikimate (R03460, EC 2.5.1.19). Catalysed by 3-phosphoshikimate 1-carboxyvinyltransferase: A4249_10925.
(7) 5-O-(1-Carboxyvinyl)-3-phosphoshikimate => Chorismate. 5-O-(1-Carboxyvinyl)-3-phosphoshikimate <=> Chorismate + Orthophosphate (R01714, EC 4.2.3.5). Catalysed by chorismate synthase: A4249_08795.

Tryptophan biosynthesis, chorismate => tryptophan (module M00023, complete in this genome)
(1) Chorismate => Anthranilate. Chorismate + Ammonia <=> Anthranilate + Pyruvate + H2O (R00985, EC 4.1.3.27). Catalysed by anthranilate synthase component I: A4249_06160; anthranilate synthase component II: A4249_06170. Alternatively: Chorismate + L-Glutamine <=> Anthranilate + Pyruvate + L-Glutamate (R00986, EC 4.1.3.27). Catalysed by anthranilate synthase component I: A4249_06160; anthranilate synthase component II: A4249_06170.
(2) Anthranilate => N-(5-Phospho-D-ribosyl)anthranilate. N-(5-Phospho-D-ribosyl)anthranilate + Diphosphate <=> Anthranilate + 5-Phospho-alpha-D-ribose 1-diphosphate (R01073, EC 2.4.2.18). Catalysed by anthranilate phosphoribosyltransferase: A4249_06175.
(3) N-(5-Phospho-D-ribosyl)anthranilate <=> 1-(2-Carboxyphenylamino)-1-deoxy-D-ribulose 5-phosphate (R03509, EC 5.3.1.24). Catalysed by phosphoribosylanthranilate isomerase: A4249_11340.
(4) 1-(2-Carboxyphenylamino)-1-deoxy-D-ribulose 5-phosphate => Indoleglycerol phosphate. 1-(2-Carboxyphenylamino)-1-deoxy-D-ribulose 5-phosphate <=> Indoleglycerol phosphate + CO2 + H2O (R03508, EC 4.1.1.48). Catalysed by indole-3-glycerol phosphate synthase: A4249_06180.
(5) Indoleglycerol phosphate => L-Tryptophan. L-Serine + Indoleglycerol phosphate <=> L-Tryptophan + D-Glyceraldehyde 3-phosphate + H2O (R02722, EC 4.2.1.20). Catalysed by tryptophan synthase alpha chain: trpA (A4249_11325); tryptophan synthase beta chain: A4249_11335.

Glycolysis, core module involving three-carbon compounds (module M00002, complete in this genome)
(1) Glycerone phosphate <=> D-Glyceraldehyde 3-phosphate. D-Glyceraldehyde 3-phosphate <=> Glycerone phosphate (R01015, EC 5.3.1.1). Catalysed by triosephosphate isomerase (TIM): A4249_06150.
(2) D-Glyceraldehyde 3-phosphate <=> 3-Phospho-D-glyceroyl phosphate. D-Glyceraldehyde 3-phosphate + Orthophosphate + NAD+ <=> 3-Phospho-D-glyceroyl phosphate + NADH + H+ (R01061, EC 1.2.1.12). Catalysed by glyceraldehyde 3-phosphate dehydrogenase (phosphorylating): gapA (A4249_10045).
(3) 3-Phospho-D-glyceroyl phosphate <=> 3-Phospho-D-glycerate. ATP + 3-Phospho-D-glycerate <=> ADP + 3-Phospho-D-glyceroyl phosphate (R01512, EC 2.7.2.3). Catalysed by phosphoglycerate kinase: pgk (A4249_10050).
(4) 3-Phospho-D-glycerate <=> 2-Phospho-D-glycerate. 2-Phospho-D-glycerate <=> 3-Phospho-D-glycerate (R01518, EC 5.4.2.11). Catalysed by 2,3-bisphosphoglycerate-dependent phosphoglycerate mutase: gpmA (A4249_15390).
(5) 2-Phospho-D-glycerate <=> Phosphoenolpyruvate. 2-Phospho-D-glycerate <=> Phosphoenolpyruvate + H2O (R00658, EC 4.2.1.11). Catalysed by enolase 1/2/3: eno (A4249_04920).
(6) Phosphoenolpyruvate => Pyruvate. ATP + Pyruvate <=> ADP + Phosphoenolpyruvate (R00200, EC 2.7.1.40). Catalysed by pyruvate kinase: A4249_02440.

Ornithine biosynthesis, glutamate => ornithine (module M00028, complete in this genome)
(1) L-Glutamate => N-Acetyl-L-glutamate. Acetyl-CoA + L-Glutamate <=> CoA + N-Acetyl-L-glutamate (R00259, EC 2.3.1.1). Catalysed by glutamate N-acetyltransferase / amino-acid N-acetyltransferase: A4249_13540.
(2) N-Acetyl-L-glutamate => N-Acetyl-L-glutamate 5-phosphate. ATP + N-Acetyl-L-glutamate <=> ADP + N-Acetyl-L-glutamate 5-phosphate (R02649, EC 2.7.2.8). Catalysed by acetylglutamate kinase: A4249_12970.
(3) N-Acetyl-L-glutamate 5-phosphate => N-Acetyl-L-glutamate 5-semialdehyde. N-Acetyl-L-glutamate 5-semialdehyde + Orthophosphate + NADP+ <=> N-Acetyl-L-glutamate 5-phosphate + NADPH + H+ (R03443, EC 1.2.1.38). Catalysed by N-acetyl-gamma-glutamyl-phosphate reductase: A4249_05925.
(4) N-Acetyl-L-glutamate 5-semialdehyde => N-Acetylornithine. N-Acetylornithine + 2-Oxoglutarate <=> N-Acetyl-L-glutamate 5-semialdehyde + L-Glutamate (R02283, EC 2.6.1.11). Catalysed by acetylornithine/N-succinyldiaminopimelate aminotransferase: A4249_11930.
(5) N-Acetylornithine => L-Ornithine. N-Acetylornithine + L-Glutamate <=> L-Ornithine + N-Acetyl-L-glutamate (R02282, EC 2.3.1.35). Catalysed by glutamate N-acetyltransferase / amino-acid N-acetyltransferase: A4249_13540.

Pentose phosphate pathway, non-oxidative phase, fructose-6P => ribose-5P (module M00007, complete in this genome)
(1) D-Fructose 6-phosphate + D-Glyceraldehyde 3-phosphate <=> D-Erythrose 4-phosphate + D-Xylulose 5-phosphate (R01067, EC 2.2.1.1). Catalysed by transketolase: A4249_00780.
(2) D-Erythrose 4-phosphate + D-Fructose 6-phosphate <=> Sedoheptulose 7-phosphate + D-Glyceraldehyde 3-phosphate. Sedoheptulose 7-phosphate + D-Glyceraldehyde 3-phosphate <=> D-Erythrose 4-phosphate + D-Fructose 6-phosphate (R08575, EC 2.2.1.2). Catalysed by transaldolase: A4249_12205.
(3) Sedoheptulose 7-phosphate + D-Glyceraldehyde 3-phosphate <=> D-Ribose 5-phosphate + D-Xylulose 5-phosphate (R01641, EC 2.2.1.1). Catalysed by transketolase: A4249_00780.
(4) D-Xylulose 5-phosphate <=> D-Ribulose 5-phosphate. D-Ribulose 5-phosphate <=> D-Xylulose 5-phosphate (R01529, EC 5.1.3.1). Catalysed by ribulose-phosphate 3-epimerase: A4249_13165.
(5) D-Ribulose 5-phosphate <=> D-Ribose 5-phosphate. D-Ribose 5-phosphate <=> D-Ribulose 5-phosphate (R01056, EC 5.3.1.6). Catalysed by ribose 5-phosphate isomerase A: A4249_07235.

Citrate cycle, first carbon oxidation, oxaloacetate => 2-oxoglutarate (module M00010, complete in this genome)
(1) Oxaloacetate + Acetyl-CoA => Citrate. Citrate + CoA <=> Acetyl-CoA + H2O + Oxaloacetate (R00351, EC 2.3.3.1). Catalysed by citrate synthase: gltA (A4249_06200).
(2) Citrate => Isocitrate. Citrate <=> cis-Aconitate + H2O (R01325, EC 4.2.1.3). Catalysed by aconitate hydratase: A4249_12775. Then: Isocitrate <=> cis-Aconitate + H2O (R01900, EC 4.2.1.3). Catalysed by aconitate hydratase: A4249_12775. Alternatively: Citrate <=> Isocitrate (R01324, EC 4.2.1.3). Catalysed by aconitate hydratase: A4249_12775.
(3) Isocitrate => 2-Oxoglutarate. Isocitrate + NADP+ <=> Oxalosuccinate + NADPH + H+ (R01899, EC 1.1.1.42). Catalysed by isocitrate dehydrogenase: A4249_13395. Then: Oxalosuccinate <=> 2-Oxoglutarate + CO2 (R00268, EC 1.1.1.42). Catalysed by isocitrate dehydrogenase: A4249_13395. Alternatively: Isocitrate + NADP+ <=> 2-Oxoglutarate + CO2 + NADPH + H+ (R00267, EC 1.1.1.42). Catalysed by isocitrate dehydrogenase: A4249_13395.

Proline biosynthesis, glutamate => proline (module M00015, complete in this genome)
(1) L-Glutamate => L-Glutamyl 5-phosphate. ATP + L-Glutamate <=> ADP + L-Glutamyl 5-phosphate (R00239, EC 2.7.2.11). Catalysed by glutamate 5-kinase: A4249_16130.
(2) L-Glutamyl 5-phosphate => L-Glutamate 5-semialdehyde. L-Glutamate 5-semialdehyde + Orthophosphate + NADP+ <=> L-Glutamyl 5-phosphate + NADPH + H+ (R03313, EC 1.2.1.41). Catalysed by glutamate-5-semialdehyde dehydrogenase: proA (A4249_16125).
(3) L-Glutamate 5-semialdehyde => (S)-1-Pyrroline-5-carboxylate. L-Glutamate 5-semialdehyde <=> (S)-1-Pyrroline-5-carboxylate + H2O (R03314). Non-enzymatic.
(4) (S)-1-Pyrroline-5-carboxylate => L-Proline. L-Proline + NADP+ <=> (S)-1-Pyrroline-5-carboxylate + NADPH + H+ (R01251, EC 1.5.1.2). Catalysed by pyrroline-5-carboxylate reductase: A4249_09845.

Arginine biosynthesis, ornithine => arginine (module M00844, complete in this genome)
(1) Carbamoyl phosphate + L-Ornithine => L-Citrulline. Carbamoyl phosphate + L-Ornithine <=> Orthophosphate + L-Citrulline (R01398, EC 2.1.3.3). Catalysed by ornithine carbamoyltransferase: A4249_11925.
(2) L-Citrulline + L-Aspartate => N-(L-Arginino)succinate. ATP + L-Citrulline + L-Aspartate <=> AMP + Diphosphate + N-(L-Arginino)succinate (R01954, EC 6.3.4.5). Catalysed by argininosuccinate synthase: A4249_14280.
(3) N-(L-Arginino)succinate => L-Arginine + Fumarate. N-(L-Arginino)succinate <=> Fumarate + L-Arginine (R01086, EC 4.3.2.1). Catalysed by argininosuccinate lyase: A4249_12560.

Cysteine biosynthesis, serine => cysteine (module M00021, complete in this genome)
(1) L-Serine => O-Acetyl-L-serine. L-Serine + Acetyl-CoA <=> O-Acetyl-L-serine + CoA (R00586, EC 2.3.1.30). Catalysed by serine O-acetyltransferase: A4249_08260.
(2) O-Acetyl-L-serine + Hydrogen sulfide => L-Cysteine. O-Acetyl-L-serine + Hydrogen sulfide <=> L-Cysteine + Acetate (R00897, EC 2.5.1.47). Catalysed by cysteine synthase: A4249_09660, A4249_10260.

Cysteine biosynthesis, homocysteine + serine => cysteine (module M00338, complete in this genome)
(1) L-Serine + L-Homocysteine => L-Cystathionine. L-Serine + L-Homocysteine <=> L-Cystathionine + H2O (R01290, EC 4.2.1.22). Catalysed by cystathionine beta-synthase: A4249_08325.
(2) L-Cystathionine => L-Cysteine. L-Cystathionine + H2O <=> L-Cysteine + Ammonia + 2-Oxobutanoate (R01001, EC 4.4.1.1). Catalysed by cystathionine gamma-lyase: A4249_08320.

Valine/isoleucine biosynthesis, pyruvate => valine / 2-oxobutanoate => isoleucine (module M00019, partly present)
(1) Pyruvate => (S)-2-Acetolactate. (S)-2-Acetolactate + CO2 <=> 2 Pyruvate (R00226, EC 2.2.1.6). Catalysed by acetolactate synthase I/II/III large subunit: A4249_10025.
(2) (S)-2-Acetolactate <=> 3-Hydroxy-3-methyl-2-oxobutanoic acid (R05071, EC 1.1.1.86). Catalysed by ketol-acid reductoisomerase: A4249_05085, A4249_10030.
(3) 3-Hydroxy-3-methyl-2-oxobutanoic acid => (R)-2,3-Dihydroxy-3-methylbutanoate. (R)-2,3-Dihydroxy-3-methylbutanoate + NADP+ <=> 3-Hydroxy-3-methyl-2-oxobutanoic acid + NADPH + H+ (R04440, EC 1.1.1.86). Catalysed by ketol-acid reductoisomerase: A4249_05085, A4249_10030.
- Alternative to steps 2-3: (S)-2-Acetolactate => (R)-2,3-Dihydroxy-3-methylbutanoate. (R)-2,3-Dihydroxy-3-methylbutanoate + NADP+ <=> (S)-2-Acetolactate + NADPH + H+ (R04439, EC 1.1.1.86). Catalysed by ketol-acid reductoisomerase: A4249_05085, A4249_10030.
(4) (R)-2,3-Dihydroxy-3-methylbutanoate => 3-Methyl-2-oxobutanoic acid. (R)-2,3-Dihydroxy-3-methylbutanoate <=> 3-Methyl-2-oxobutanoic acid + H2O (R04441, EC 4.2.1.9). Catalysed by dihydroxy-acid dehydratase: A4249_10035.
(5) 3-Methyl-2-oxobutanoic acid <=> L-Valine. L-Valine + 2-Oxoglutarate <=> 3-Methyl-2-oxobutanoic acid + L-Glutamate (R01214, EC 2.6.1.42). Catalysed by branched-chain amino acid aminotransferase: A4249_09825.
(6) New starting compound: 2-Oxobutanoate => (S)-2-Aceto-2-hydroxybutanoate. Pyruvate + 2-Oxobutanoate <=> (S)-2-Aceto-2-hydroxybutanoate + CO2 (R08648, EC 2.2.1.6). Catalysed by acetolactate synthase I/II/III large subunit: A4249_10025.
(7) (S)-2-Aceto-2-hydroxybutanoate <=> (R)-3-Hydroxy-3-methyl-2-oxopentanoate (R05069, EC 1.1.1.86). Catalysed by ketol-acid reductoisomerase: A4249_05085, A4249_10030.
(8) (R)-3-Hydroxy-3-methyl-2-oxopentanoate => (R)-2,3-Dihydroxy-3-methylpentanoate. (R)-2,3-Dihydroxy-3-methylpentanoate + NADP+ <=> (R)-3-Hydroxy-3-methyl-2-oxopentanoate + NADPH + H+ (R05068, EC 1.1.1.86). Catalysed by ketol-acid reductoisomerase: A4249_05085, A4249_10030.
(9) (R)-2,3-Dihydroxy-3-methylpentanoate => (S)-3-Methyl-2-oxopentanoic acid. (R)-2,3-Dihydroxy-3-methylpentanoate <=> (S)-3-Methyl-2-oxopentanoic acid + H2O (R05070, EC 4.2.1.9). Catalysed by dihydroxy-acid dehydratase: A4249_10035.
(10) (S)-3-Methyl-2-oxopentanoic acid <=> L-Isoleucine. L-Isoleucine + 2-Oxoglutarate <=> (S)-3-Methyl-2-oxopentanoic acid + L-Glutamate (R02199, EC 2.6.1.42). Catalysed by branched-chain amino acid aminotransferase: A4249_09825.

Isoleucine biosynthesis, pyruvate => 2-oxobutanoate (module M00535, partly present)
(1) Pyruvate => (R)-2-Methylmalate. Reaction R07399. No gene is listed for this step.
(2) (R)-2-Methylmalate => 2-Methylmaleate. (R)-2-Methylmalate <=> 2-Methylmaleate + H2O (R03896, EC 4.2.1.35). Catalysed by 3-isopropylmalate/(R)-2-methylmalate dehydratase large subunit: A4249_10010; 3-isopropylmalate/(R)-2-methylmalate dehydratase small subunit: A4249_10005.
(3) 2-Methylmaleate => D-erythro-3-Methylmalate. 2-Methylmaleate + H2O <=> D-erythro-3-Methylmalate (R03898, EC 4.2.1.35). Catalysed by 3-isopropylmalate/(R)-2-methylmalate dehydratase large subunit: A4249_10010; 3-isopropylmalate/(R)-2-methylmalate dehydratase small subunit: A4249_10005.
(4) D-erythro-3-Methylmalate => 2-Oxobutanoate. 2-Oxobutanoate + CO2 + NADH + H+ <=> D-erythro-3-Methylmalate + NAD+ (R00994, EC 1.1.1.85). Catalysed by 3-isopropylmalate dehydrogenase: A4249_10000.

Serine biosynthesis, glycerate-3P => serine (module M00020, partly present)
(1) 3-Phospho-D-glycerate <=> 3-Phosphonooxypyruvate. 3-Phospho-D-glycerate + NAD+ <=> 3-Phosphonooxypyruvate + NADH + H+ (R01513, EC 1.1.1.95). Catalysed by D-3-phosphoglycerate dehydrogenase / 2-oxoglutarate reductase: A4249_08960.
(2) 3-Phosphonooxypyruvate <=> O-Phospho-L-serine. O-Phospho-L-serine + 2-Oxoglutarate <=> 3-Phosphonooxypyruvate + L-Glutamate (R04173, EC 2.6.1.52). Catalysed by phosphoserine aminotransferase: A4249_10085.
(3) O-Phospho-L-serine => L-Serine. Reaction R00582. No gene is listed for this step.

Further reactions
- L-Threonine => 2-Oxobutanoate. L-Threonine <=> 2-Oxobutanoate + Ammonia (R00996, EC 4.3.1.19). Catalysed by threonine dehydratase: A4249_00615, A4249_11390, A4249_13260.
- L-Methionine => S-Adenosyl-L-methionine. Orthophosphate + Diphosphate + S-Adenosyl-L-methionine <=> ATP + L-Methionine + H2O (R00177, EC 2.5.1.6). Catalysed by S-adenosylmethionine synthetase: A4249_15405.
- S-Adenosyl-L-homocysteine => S-Ribosyl-L-homocysteine. S-Adenosyl-L-homocysteine + H2O <=> S-Ribosyl-L-homocysteine + Adenine (R00194, EC 3.2.2.9). Catalysed by adenosylhomocysteine nucleosidase: A4249_03040.
- O-Phospho-L-homoserine => L-Threonine. O-Phospho-L-homoserine + H2O <=> L-Threonine + Orthophosphate (R01466, EC 4.2.3.1). Catalysed by threonine synthase: A4249_00020.
- D-Fructose 1,6-bisphosphate <=> D-Glyceraldehyde 3-phosphate. D-Fructose 1,6-bisphosphate <=> Glycerone phosphate + D-Glyceraldehyde 3-phosphate (R01068, EC 4.1.2.13). Catalysed by fructose-bisphosphate aldolase, class II: A4249_10055.
- Chorismate <=> Prephenate (R01715, EC 5.4.99.5). Catalysed by chorismate mutase / prephenate dehydratase: A4249_06835.
- Prephenate => Phenylpyruvate. Prephenate <=> Phenylpyruvate + H2O + CO2 (R01373, EC 4.2.1.51). Catalysed by prephenate dehydratase: A4249_06840; chorismate mutase / prephenate dehydratase: A4249_06835.
- Phenylpyruvate => L-Phenylalanine. L-Phenylalanine + 2-Oxoglutarate <=> Phenylpyruvate + L-Glutamate (R00694, EC 2.6.1.1, 2.6.1.9). Catalysed by aspartate aminotransferase: A4249_04685; histidinol-phosphate aminotransferase: A4249_11455.
- 3-(4-Hydroxyphenyl)pyruvate => L-Tyrosine. L-Tyrosine + 2-Oxoglutarate <=> 3-(4-Hydroxyphenyl)pyruvate + L-Glutamate (R00734, EC 2.6.1.1, 2.6.1.9). Catalysed by aspartate aminotransferase: A4249_04685; histidinol-phosphate aminotransferase: A4249_11455.
- L-Arogenate => L-Phenylalanine. L-Arogenate <=> L-Phenylalanine + H2O + CO2 (R00691, EC 4.2.1.51). Catalysed by prephenate dehydratase: A4249_06840; chorismate mutase / prephenate dehydratase: A4249_06835.
- D-Ribose 5-phosphate => 5-Phospho-alpha-D-ribose 1-diphosphate. ATP + D-Ribose 5-phosphate <=> AMP + 5-Phospho-alpha-D-ribose 1-diphosphate (R01049, EC 2.7.6.1). Catalysed by ribose-phosphate pyrophosphokinase: A4249_02610.
- 3-Methyl-2-oxobutanoic acid => alpha-Isopropylmalate. alpha-Isopropylmalate + CoA <=> Acetyl-CoA + 3-Methyl-2-oxobutanoic acid + H2O (R01213, EC 2.3.3.13). Catalysed by 2-isopropylmalate synthase: A4249_10015.
- alpha-Isopropylmalate => (2R,3S)-3-Isopropylmalate. (2R,3S)-3-Isopropylmalate <=> alpha-Isopropylmalate (R10170, EC 4.2.1.33). Catalysed by 3-isopropylmalate/(R)-2-methylmalate dehydratase large subunit: A4249_10010; 3-isopropylmalate/(R)-2-methylmalate dehydratase small subunit: A4249_10005.
- (2R,3S)-3-Isopropylmalate => 4-Methyl-2-oxopentanoate. (2R,3S)-3-Isopropylmalate + NAD+ <=> 4-Methyl-2-oxopentanoate + CO2 + NADH + H+ (R10052, EC 1.1.1.85). Catalysed by 3-isopropylmalate dehydrogenase: A4249_10000.
- L-Aspartate <=> Oxaloacetate. L-Aspartate + 2-Oxoglutarate <=> Oxaloacetate + L-Glutamate (R00355, EC 2.6.1.1). Catalysed by aspartate aminotransferase: A4249_04685.
- L-Aspartate => L-Asparagine. ATP + L-Aspartate + L-Glutamine + H2O <=> AMP + Diphosphate + L-Asparagine + L-Glutamate (R00578, EC 6.3.5.4). Catalysed by asparagine synthase (glutamine-hydrolysing): A4249_01055.
- L-Glutamate => L-Glutamine. ATP + L-Glutamate + Ammonia <=> ADP + Orthophosphate + L-Glutamine (R00253, EC 6.3.1.2). Catalysed by glutamine synthetase: glnA (A4249_05675).
- L-Glutamine => L-Glutamate. 2 L-Glutamate + NADP+ <=> L-Glutamine + 2-Oxoglutarate + NADPH + H+ (R00114, EC 1.4.1.13). Catalysed by glutamate synthase (NADPH) large chain: A4249_16110; glutamate synthase (NADPH) small chain: A4249_16115.
- L-Threonine <=> Glycine. L-Threonine <=> Glycine + Acetaldehyde (R00751, EC 4.1.2.48). Catalysed by threonine aldolase: A4249_04135.
- Glycine <=> L-Serine. 5,10-Methylenetetrahydrofolate + Glycine + H2O <=> Tetrahydrofolate + L-Serine (R00945, EC 2.1.2.1). Catalysed by glycine hydroxymethyltransferase: glyA (A4249_06045).
- L-Serine => Pyruvate. L-Serine <=> Pyruvate + Ammonia (R00220, EC 4.3.1.19). Catalysed by threonine dehydratase: A4249_00615, A4249_11390, A4249_13260.
- (S)-1-Pyrroline-5-carboxylate => L-Proline. L-Proline + NAD+ <=> (S)-1-Pyrroline-5-carboxylate + NADH + H+ (R01248, EC 1.5.1.2). Catalysed by pyrroline-5-carboxylate reductase: A4249_09845.
- O-Phospho-L-serine => L-Cysteine. O-Phospho-L-serine + Hydrogen sulfide <=> L-Cysteine + Orthophosphate (R07274, EC 2.5.1.47). Catalysed by cysteine synthase: A4249_09660, A4249_10260.
- L-Phenylalanine => L-Tyrosine. Tetrahydrobiopterin + L-Phenylalanine + Oxygen <=> Dihydrobiopterin + L-Tyrosine + H2O (R01795, EC 1.14.16.1). Catalysed by phenylalanine-4-hydroxylase: A4249_02830.
- L-Histidinol => L-Histidine. L-Histidinol + 2 NAD+ + H2O <=> L-Histidine + 2 NADH + 2 H+ (R01158, EC 1.1.1.23). Catalysed by histidinol dehydrogenase: A4249_10700.
- L-Leucine <=> 4-Methyl-2-oxopentanoate. L-Leucine + 2-Oxoglutarate <=> 4-Methyl-2-oxopentanoate + L-Glutamate (R01090, EC 2.6.1.42). Catalysed by branched-chain amino acid aminotransferase: A4249_09825.

Modules complete in this genome
- Cysteine biosynthesis, serine => cysteine (M00021)
- Shikimate pathway, phosphoenolpyruvate + erythrose-4P => chorismate (M00022)
- Tryptophan biosynthesis, chorismate => tryptophan (M00023)
- Histidine biosynthesis, PRPP => histidine (M00026)
- Ornithine biosynthesis, glutamate => ornithine (M00028)
- Cysteine biosynthesis, homocysteine + serine => cysteine (M00338)
- Citrate cycle, first carbon oxidation, oxaloacetate => 2-oxoglutarate (M00010)
- Glycolysis, core module involving three-carbon compounds (M00002)
- PRPP biosynthesis, ribose-5P => PRPP (M00005)
- Pentose phosphate pathway, non-oxidative phase, fructose-6P => ribose-5P (M00007)
- Proline biosynthesis, glutamate => proline (M00015)
- Lysine biosynthesis, succinyl-DAP pathway, aspartate => lysine (M00016)
- Methionine biosynthesis, aspartate => homoserine => methionine (M00017)
- Threonine biosynthesis, aspartate => homoserine => threonine (M00018)
- Leucine biosynthesis, 2-oxoisovalerate => 2-oxoisocaproate (M00432)
- Arginine biosynthesis, ornithine => arginine (M00844)
